One subsystem of AGORA2 Escherichia coli O104 H4 str 11 4623, a genome-scale metabolic model of Escherichia coli O104 H4 str 11 4623, version 2.01: 13 reactions and 21 genes.

- D-Glutamate <-> 5-Oxo-D-proline + H2O in the cytosol. D-Glutamate hydro-lyase (cyclizing), encoded by EUJG_RS15920.
- D-Glutamate <-> L-glutamate in the cytosol. glutamate racemase (EC 5.1.1.3), encoded by 1068616.3.3556.peg.
- 4-Aminobutanoate + 2-Oxoglutarate <-> L-glutamate + Succinic semialdehyde in the cytosol. 4-aminobutyrate transaminase (EC 2.6.1.19), encoded by EUJG_RS15735 or EUJG_RS23100.
- 2-Oxoglutarate + L-alanine <-> L-glutamate + Pyruvate in the cytosol. L-Alanine Transaminase (EC 2.6.1.2), encoded by 1068616.3.1645.peg.
- ATP + L-glutamate + H+ <-> ADP + L-Glutamyl 1-phosphate in the cytosol. ATP:L-glutamate 1-phosphotransferase, encoded by EUJG_RS14375 or WP_000111269.1.
- ATP + L-glutamate + Ammonium -> ADP + L-glutamine + H+ + phosphate in the cytosol. Glutamine Synthetase (EC 6.3.1.2), encoded by 1068616.3.3449_18.peg.
- L-glutamine + H2O -> L-glutamate + Ammonium in the cytosol. glutaminase (EC 1.4.1.13, 1.4.7.1, 3.5.1.2, 3.5.1.38, 4.3.3.6, 6.3.4.2, 6.3.5.2, 6.3.5.4, 6.3.5.5), encoded by 1068616.3.4583.peg or 1068616.3.674.peg.
- L-glutamate + H+ -> 4-Aminobutanoate + CO2 in the cytosol. Glutamate Decarboxylase (EC 4.1.1.15), encoded by (EUJG_RS22335 or EUJG_RS11010) or (WP_000978647.1 or WP_001295380.1).
- L-glutamate + H2O + NADP+ <-> 2-Oxoglutarate + H+ + NADPH + Ammonium in the cytosol. glutamate dehydrogenase (NADP) (EC 1.4.1.4), encoded by 1068616.3.1016_8.peg.
- 2 L-glutamate + NADP+ <-> 2-Oxoglutarate + L-glutamine + H+ + NADPH in the cytosol. L-Glutamate:NADP+ oxidoreductase (transaminating) (EC 1.4.1.13), encoded by EUJG_RS12560 and (EUJG_RS12555 or EUJG_RS15860).
- 2-Oxoglutarate + L-glutamine + H+ + NADH -> 2 L-glutamate + NAD+ in the cytosol. glutamate synthase (NADH2) (EC 1.4.1.13), encoded by 1068616.3.2705_1.peg or 1068616.3.2706_2.peg.
- 1-Pyrroline-5-carboxylate + 2 H2O + NAD+ -> L-glutamate + H+ + NADH in the cytosol. 1-pyrroline-5-carboxylate dehydrogenase (EC 1.5.1.12), encoded by EUJG_RS25030.
- L-Glutamate 5-semialdehyde + H2O + NAD+ -> L-glutamate + 2 H+ + NADH in the cytosol. 1-pyrroline-5-carboxylate dehydrogenase (EC 1.5.1.12), encoded by EUJG_RS25030.

Genes: EUJG_RS15735, EUJG_RS23100, 1068616.3.1645.peg, EUJG_RS14375, WP_000111269.1, 1068616.3.3449_18.peg, EUJG_RS22335, EUJG_RS11010, WP_000978647.1, WP_001295380.1, 1068616.3.1016_8.peg, EUJG_RS15920, 1068616.3.4583.peg, 1068616.3.674.peg, EUJG_RS12560, EUJG_RS12555, EUJG_RS15860, 1068616.3.3556.peg, 1068616.3.2705_1.peg, 1068616.3.2706_2.peg, EUJG_RS25030

Subsystem: Glutamate metabolism